Lactobacillus casei strain MJA 12 (Tjmoutinho/Lactobacillus): Propanoate metabolism
Organism: Lacticaseibacillus casei
8 reactions and 11 genes.
The model file names no subsystems; reactions are grouped by the subsystem or pathway that their identifiers have in BiGG, VMH, KEGG or MetaCyc, so a group may be only a fragment of its pathway.

- Pyruvate + D-methylmalonyl-CoA <-> Oxaloacetate + Propionyl-CoA in the cytosol. (S)-2-Methyl-3-oxopropanoyl-CoA:pyruvate carboxyltransferase (EC 2.1.3.1), encoded by 1582__SBML_DOTWSBML_DOT__peg_._874.
- Pyruvate + Malonyl-CoA <-> Acetyl-CoA + Oxaloacetate in the cytosol. Malonyl-CoA:pyruvate carboxytransferase (EC 2.1.3.1), encoded by 1582__SBML_DOTWSBML_DOT__peg_._874.
- CoA + 2-Oxobutyrate <-> Formate + Propionyl-CoA in the cytosol. propanoyl-CoA:formate C-propanoyltransferase (EC 2.3.1.-, 2.3.1.54), encoded by 1582__SBML_DOTWSBML_DOT__peg_._826.
- Phosphate + Propionyl-CoA <-> CoA + Propionyl phosphate in the cytosol. propanoyl-CoA:phosphate propanoyltransferase (EC 2.3.1.-, 2.3.1.222, 2.3.1.8), encoded by 1582__SBML_DOTWSBML_DOT__peg_._1819.
- ATP + Propionate <-> ADP + Propionyl phosphate in the cytosol. ATP:propanoate phosphotransferase (EC 2.7.2.1, 2.7.2.15), encoded by 1582__SBML_DOTWSBML_DOT__peg_._1317 or 1582__SBML_DOTWSBML_DOT__peg_._2750.
- NADP + CoA + 3-Oxopropanoate <-> NADPH + H+ + Malonyl-CoA in the cytosol. 3-oxopropanoate:NADP+ oxidoreductase (CoA-malonylating) (EC 1.2.1.-, 1.2.1.18, 1.2.1.75), encoded by 1582__SBML_DOTWSBML_DOT__peg_._61.
- H2O + D-methylmalonyl-CoA <-> CoA + H+ + Methylmalonate in the cytosol. (S)-Methylmalonyl-CoA hydrolase (EC 3.1.2.17), encoded by 1582__SBML_DOTWSBML_DOT__peg_._2965.
- NAD + 2-Hydroxybutyrate <-> NADH + H+ + 2-Oxobutyrate in the cytosol. 2-Hydroxybutyrate:NAD+ oxidoreductase (EC 1.1.1.27), encoded by 1582__SBML_DOTWSBML_DOT__peg_._1597 or 1582__SBML_DOTWSBML_DOT__peg_._1656 or 1582__SBML_DOTWSBML_DOT__peg_._328 or 1582__SBML_DOTWSBML_DOT__peg_._731.